iEZ481_Glucose-MOPS (JuBiotech/Supplement_to_Heinzel_et_al._MaxEnt_2024): Valine Leucine and Isoleucine Metabolism
Organism: an organism or community that the file does not name
15 reactions and 15 genes.

1. ilvBN_val
   2 pyr => co2 + alac-S  (cytoplasm)
   Genes: ilvBN_val

2. ilvC_val
   h + nadph + alac-S => nadp + 23dhmb  (cytoplasm)
   Genes: ilvC_val

3. ilvD_val
   23dhmb => h2o + 3mob  (cytoplasm)
   Genes: ilvD_val

4. ilvE_val
   glu-L + 3mob <=> akg + val-L  (cytoplasm)
   Genes: ilvE_val

5. ilvE_ile
   glu-L + 3mop <=> akg + ile-L  (cytoplasm)
   Genes: ilvE_ile

6. leuA
   h2o + accoa + 3mob => coa + 3c3hmp  (cytoplasm)
   Genes: leuA

7. leuE
   3c3hmp <=> h2o + 2ippm  (cytoplasm)
   Genes: leuE

8. leuCD
   h2o + 2ippm <=> 3c2hmp  (cytoplasm)
   Genes: leuCD

9. leuB
   nad + 3c2hmp => h + nadh + 3c4mop  (cytoplasm)
   Genes: leuB

10. leuP
   3c4mop => co2 + 4mop  (cytoplasm)
   Genes: leuP

11. ilvE
   glu-L + 4mop => akg + leu-L  (cytoplasm)
   Genes: ilvE

12. ilvA_ile
   thr-L => nh3 + 2obut  (cytoplasm)
   Genes: ilvA_ile

13. ilvBN_ile
   pyr + 2obut => co2 + 2ahbut  (cytoplasm)
   Genes: ilvBN_ile

14. ilvC_ile
   h + nadph + 2ahbut => nadp + 23dhmp  (cytoplasm)
   Genes: ilvC_ile

15. ilvD_ile
   23dhmp <=> h2o + 3mop  (cytoplasm)
   Genes: ilvD_ile